AGORA2 Prevotella pleuritidis JCM 14110: Glycolysis/gluconeogenesis
Organism: Prevotella pleuritidis JCM 14110
18 reactions and 13 genes.
Reactions are grouped by the subsystem they have in other AGORA2 strains.

1. Enolase, EC 4.2.1.11
   D-Glycerate 2-phosphate <-> H2O + Phosphoenolpyruvate  (cytoplasm)
   Genes: JCM14110_RS08755
   Rhea 10167; KEGG R00658; MetaNetX MNXR97932

2. Pyruvate Kinase, EC 2.7.1.40
   ADP + H+ + Phosphoenolpyruvate -> ATP + Pyruvate  (cytoplasm)
   Genes: JCM14110_RS04180
   Rhea 18160; KEGG R00200; MetaNetX MNXR103371

3. Pyruvate,phosphate dikinase., EC 2.7.9.1
   ATP + phosphate + Pyruvate -> AMP + H+ + Phosphoenolpyruvate + Diphosphate  (cytoplasm)
   Genes: JCM14110_RS09740
   MetaNetX MNXR4389

4. aldose 1-epimerase (glucose), reversible, EC 5.1.3.3
   beta D-glucose <-> D-glucose  (cytoplasm)
   Genes: JCM14110_RS03245
   MetaNetX MNXR93728

5. Hexokinase (D-Glucose:ATP), EC 2.7.1.1, 2.7.1.2
   ATP + D-glucose -> ADP + D-Glucose 6-phosphate + H+  (cytoplasm)
   Genes: JCM14110_RS09935
   Rhea 17828; KEGG R00299; MetaNetX MNXR100612

6. alpha-D-Glucose 6-phosphate ketol-isomerase, EC 5.3.1.9
   D-Glucose 6-phosphate <-> beta-D-glucose 6-phosphate  (cytoplasm)
   Genes: JCM14110_RS11070
   MetaNetX MNXR69084

7. beta-D-Glucose 6-phosphate ketol-isomerase, EC 5.3.1.9
   beta-D-glucose 6-phosphate <-> D-Fructose 6-phosphate  (cytoplasm)
   Genes: JCM14110_RS11070
   MetaNetX MNXR82946

8. Phosphofructokinase, EC 2.7.1.11
   ATP + D-Fructose 6-phosphate -> ADP + D-Fructose 1,6-bisphosphate + H+  (cytoplasm)
   MetaNetX MNXR102507

9. Fructose-Bisphosphate Aldolase, EC 4.1.2.13
   D-Fructose 1,6-bisphosphate <-> Dihydroxyacetone phosphate + Glyceraldehyde 3-phosphate  (cytoplasm)
   Genes: JCM14110_RS06190
   Rhea 14732; KEGG R01068; MetaNetX MNXR99459

10. Triose-Phosphate Isomerase, EC 5.3.1.1
   Dihydroxyacetone phosphate <-> Glyceraldehyde 3-phosphate  (cytoplasm)
   Genes: JCM14110_RS04810
   KEGG R01015; MetaNetX MNXR104918

11. Glyceraldehyde-3-Phosphate Dehydrogenase, EC 1.2.1.12, 1.2.1.59
   Glyceraldehyde 3-phosphate + NAD+ + phosphate <-> 3-Phospho-D-glyceroyl phosphate + H+ + NADH  (cytoplasm)
   Genes: JCM14110_RS09665
   Rhea 10303; KEGG R01061; MetaNetX MNXR100040

12. Phosphoglycerate Kinase, EC 2.7.2.3
   3-Phospho-D-glycerate + ATP <-> 3-Phospho-D-glyceroyl phosphate + ADP  (cytoplasm)
   Rhea 14804; KEGG R01512; MetaNetX MNXR102538

13. Glucose-6-Phosphate Isomerase, EC 5.3.1.9
   D-Glucose 6-phosphate <-> D-Fructose 6-phosphate  (cytoplasm)
   Genes: JCM14110_RS11070
   MetaNetX MNXR102535

14. phosphoglucomutase, EC 5.4.2.2
   beta D-Glucose 1-phosphate <-> beta-D-glucose 6-phosphate  (cytoplasm)
   Genes: JCM14110_RS00720
   MetaNetX MNXR6562

15. Phosphoglucomutase, EC 5.4.2.2, 5.4.2.5, 5.4.2.8
   D-Glucose 1-phosphate <-> D-Glucose 6-phosphate  (cytoplasm)
   Genes: JCM14110_RS01205
   KEGG R08639; MetaNetX MNXR102548

16. ATPD-glucose 6-phosphotransferase, EC 2.7.1.1
   ATP + beta D-glucose -> ADP + beta-D-glucose 6-phosphate + H+  (cytoplasm)
   Genes: JCM14110_RS09935
   MetaNetX MNXR5673

17. pyruvate dehydrogenase (dihydrolipoamide dehydrogenase), EC 1.8.1.4
   dihydrolipoamide + NAD+ -> H+ + lipoamide + NADH  (cytoplasm)
   Genes: JCM14110_RS08860
   MetaNetX MNXR55548

18. Phosphoglycerate Mutase, EC 5.4.2.1, 5.4.2.11, 5.4.2.12
   D-Glycerate 2-phosphate <-> 3-Phospho-D-glycerate  (cytoplasm)
   Genes: JCM14110_RS06745
   Rhea 15904; KEGG R01518; MetaNetX MNXR102547

Genes: JCM14110_RS08755, JCM14110_RS06190, JCM14110_RS11070, JCM14110_RS03245, JCM14110_RS09665, JCM14110_RS09935, JCM14110_RS08860, JCM14110_RS06745, JCM14110_RS01205, JCM14110_RS00720, JCM14110_RS09740, JCM14110_RS04180, JCM14110_RS04810